Vitamin B6 metabolism in Acinetobacter baumannii AB 908 13
Subsystem of AGORA2 Acinetobacter baumannii AB 908 13, a genome-scale metabolic model of Acinetobacter baumannii AB 908 13, version 2.01. It holds 10 reactions and 8 genes.

reaction | equation | compartment | EC | gene rule | PMID
E4PD: Erythrose 4-phosphate dehydrogenase | D-Erythrose 4-phosphate + H2O + NAD+ ⇌ 4-Phospho-D-erythronate + 2 H+ + NADH | cytosol | 1.2.1.72 | 1221267.3.2204.peg | -
PERD: Erythronate 4-phosphate (4per) dehydrogenase | 4-Phospho-D-erythronate + NAD+ ⇌ H+ + NADH + 2-Oxo-3-hydroxy-4-phosphobutanoate | cytosol | 1.1.1.290 | 1221267.3.1402_3.peg | -
OHPBAT: O-Phospho-4-hydroxy-L-threonine:2-oxoglutarate aminotransferase | L-glutamate + 2-Oxo-3-hydroxy-4-phosphobutanoate ⇌ 2-Oxoglutarate + O-Phospho-4-hydroxy-L-threonine | cytosol | 2.6.1.52 | 1221267.3.1427.peg | -
4HTHRS: 4-Hydroxy-L-threonine synthase | H2O + O-Phospho-4-hydroxy-L-threonine → 4-Hydroxy-L-threonine + phosphate | cytosol | 4.2.3.1 | B763_RS0110910 | -
PHTHRDH: NAD-dependent threonine 4-phosphate dehydrogenase | NAD+ + O-Phospho-4-hydroxy-L-threonine ⇌ 2-Amino-3-oxo-4-phosphonooxybutyrate + H+ + NADH | cytosol | 1.1.1.262 | 1221267.3.3151_6.peg | -
PDX5PSYN: pyridoxine 5-phosphate synthase | 3-Amino-2-oxopropyl phosphate + 1-deoxy-D-xylulose 5-phosphate → 2 H2O + H+ + Pyridoxine 5-phosphate + phosphate | cytosol | 2.6.99.2 | 1221267.3.1495.peg | -
PDX5PO: Pyridoxine 5-Phosphate Oxidase | O2 + Pyridoxine 5-phosphate → Hydrogen peroxide + Pyridoxal 5-phosphate | cytosol | 1.4.3.5 | 1221267.3.2690.peg | -
PDX5PO2: pyridoxine 5-phosphate oxidase (anaerboic | NAD+ + Pyridoxine 5-phosphate → H+ + NADH + Pyridoxal 5-phosphate | cytosol | 1.4.3.5 | - | -
PLPS: Pyridoxine biosynthesis glutamine amidotransferase | Glyceraldehyde 3-phosphate + L-glutamine + D-ribulose 5-phosphate(2-) → L-glutamate + 3 H2O + H+ + phosphate + Pyridoxal 5-phosphate | cytosol | 2.4.2.- | - | -
PYAM5POr: Pyridoxamine 5-Phosphate Oxidase | H2O + O2 + Pyridoxamine 5-phosphate → Hydrogen peroxide + Ammonium + Pyridoxal 5-phosphate | cytosol | 1.4.3.5 | B763_RS0113970 | -

Genes: B763_RS0110910, 1221267.3.2204.peg, 1221267.3.1427.peg, 1221267.3.2690.peg, 1221267.3.1495.peg, 1221267.3.1402_3.peg, 1221267.3.3151_6.peg, B763_RS0113970